One subsystem of 1945966.0 (lanl/friendlyNets), a genome-scale metabolic model of Akkermansia sp. UBA7090: 19 reactions and 15 genes.
The model file names no subsystems; reactions are grouped by the subsystem or pathway that their identifiers have in BiGG, VMH, KEGG or MetaCyc, so a group may be only a fragment of its pathway.

- H2O + Phosphoenolpyruvate + D-Arabinose5-phosphate => 3-Deoxy-D-manno-octulosonate8-phosphate + Phosphate in the cytosol. phosphoenolpyruvate:D-arabinose-5-phosphate C-(1-carboxyvinyl)transferase (phosphate-hydrolysing, 2-carboxy-2-oxoethyl-forming) (EC 2.5.1.55, 4.1.2.16), encoded by WP_067572168.1.
- H2O + 3-Deoxy-D-manno-octulosonate8-phosphate => Phosphate + KDO in the cytosol. 3-Deoxy-D-manno-octulosonate-8-phosphate 8-phosphohydrolase (EC 3.1.3.45), no gene assigned.
- KDO + CTP => CMP-KDO + PPi + H+ in the cytosol. CTP:3-deoxy-D-manno-octulosonate cytidylyltransferase (EC 2.7.7.38), encoded by WP_215436176.1.
- KDO-lipid IV(A) + CMP-KDO <=> CMP + H+ + kdo2-lipid iva in the cytosol. CMP-3-deoxy-D-manno-oct-2-ulosonate:(KDO)-lipid IVA 3-deoxy-D-manno-oct-2-ulosonate transferase (EC 2.4.99.13), encoded by WP_215436733.1.
- kdo2-lipid iva + Dodecanoyl-ACP => Lauroyl-KDO2-lipid IV(A) + ACP in the cytosol. Endotoxin Synthesis (lauroyl transferase) (EC 2.3.1.-, 2.3.1.241), encoded by WP_215434910.1.
- Lauroyl-KDO2-lipid IV(A) + Myristoyl-ACP => kdo2-lipid a + ACP in the cytosol. Endotoxin Synthesis (myristoyl transferase) (EC 2.3.1.-), no gene assigned.
- CMP-KDO + Lipid IV(A) <=> CMP + H+ + KDO-lipid IV(A) in the cytosol. CMP-3-deoxy-D-manno-oct-2-ulosonate:lipid IVA 3-deoxy-D-manno-oct-2-ulosonate transferase (EC 2.4.99.12), encoded by WP_215436733.1.
- Sedoheptulose7-phosphate <=> D-Glycero-D-manno-heptose7-phosphate in the cytosol. D-glycero-beta-D-manno-heptose-7-phosphate aldose-ketose-isomerase (EC 5.3.1.28), encoded by WP_215435175.1.
- D-Glycero-D-manno-heptose7-phosphate + ATP => D-Glycero-D-manno-heptose1-7-bisphosphate + ADP + H+ in the cytosol. ATP:D-glycero-beta-D-manno-heptose 7-phosphate 1-phosphotransferase (EC 2.7.1.167), encoded by WP_215435257.1 or WP_215435257.1.
- H2O + D-Glycero-D-manno-heptose1-7-bisphosphate => D-Glycero-D-manno-heptose1-phosphate + Phosphate in the cytosol. D-glycero-beta-D-manno-heptose 1,7-bisphosphate 7-phosphohydrolase (EC 3.1.3.82), encoded by WP_215435176.1.
- ATP + D-Glycero-D-manno-heptose1-phosphate => ADP-D-glycero-D-manno-heptose + PPi in the cytosol. ATP:D-glycero-beta-D-manno-heptose 1-phosphate adenylyltransferase (EC 2.7.7.70), encoded by WP_215435257.1 or WP_215435257.1.
- ADP-D-glycero-D-manno-heptose <=> ADP-L-glycero-D-manno-heptose in the cytosol. ADP-D-glycero-D-manno-heptose 6-epimerase (EC 5.1.3.20), encoded by WP_215435533.1.
- UDP-N-acetylglucosamine + H+ + HMA => UDP-3-O-(beta-hydroxymyristoyl)-N-acetylglucosamine + ACP in the cytosol. (R)-3-Hydroxytetradecanoly-[acyl-carrier-protein]:UDP-N-acetyl-glucosamine 3-O-(3-hydroxytetradecanoyl)transferase (EC 2.3.1.129), encoded by WP_215437835.1 or WP_012420022.1.
- UDP-3-O-(beta-hydroxymyristoyl)-N-acetylglucosamine + H2O <=> Acetate + UDP-3-O-(beta-hydroxymyristoyl)-D-glucosamine in the cytosol. UDP-3-O-[(3R)-3-hydroxymyristoyl]-N-acetylglucosamine amidohydrolase (EC 3.5.1.108), encoded by WP_067570345.1.
- UDP-3-O-(beta-hydroxymyristoyl)-D-glucosamine + HMA => UDP-2,3-bis(3-hydroxytetradecanoyl)glucosamine + ACP in the cytosol. (3R)-3-hydroxymyristoyl-[acyl-carrier protein]:UDP-3-O-[(3R)-3-hydroxymyristoyl]-alpha-D-glucosamine N-acetyltransferase (EC 2.3.1.191), encoded by WP_215435183.1.
- UDP-2,3-bis(3-hydroxytetradecanoyl)glucosamine + Lipid X <=> UDP + Lipid A disaccharide in the cytosol. UDP-2,3-bis(3-hydroxytetradecanoyl)glucosamine:2,3-bis-(3-hydroxytetradecanoyl)-alpha-D-glucosaminyl-1-phosphate 2,3-bis(3-hydroxytetradecanoyl)-glucosaminyltransferase (EC 2.4.1.182), encoded by WP_215435101.1.
- Lipid A disaccharide + ATP => Lipid IV(A) + ADP + H+ in the cytosol. ATP:2,3,2',3'-tetrakis(3-hydroxytetradecanoyl)-D-glucosaminyl-beta-D-1,6-glucosaminyl-alpha-phosphate 4-O'-phosphotransferase (EC 2.7.1.130), encoded by WP_215435666.1.
- H2O + UDP-2,3-bis(3-hydroxytetradecanoyl)glucosamine => 2 H+ + UMP + Lipid X in the cytosol. UDP-2,3-bis[(3R)-3-hydroxymyristoyl]-alpha-D-glucosamine 2,3-bis[(3R)-3-hydroxymyristoyl]-beta-D-glucosaminyl 1-phosphate phosphohydrolase (EC 3.6.1.54), encoded by WP_215435453.1.
- Sedoheptulose7-phosphate <=> (5R)-5-[(1R)-1-hydroxy-2-(phosphonatooxy)ethyl]-alpha-D-lyxopyranose in the cytosol. D-glycero-alpha-D-manno-heptose 7-phosphate aldose-ketose-isomerase (EC 5.3.1.28), encoded by WP_215435175.1.

Subsystem: Lipopolysaccharide biosynthesis